AGORA2 Escherichia coli KTE145: Reactions with no subsystem
Organism: Escherichia coli KTE145
41 reactions and 19 genes.

1. ATP synthase (four protons for one ATP), periplasmatic
   ADP [cytosol] + 4 H+ [periplasm] + phosphate [cytosol] → ATP [cytosol] + H2O [cytosol] + 3 H+ [cytosol]

2. cytochrome oxidase bd (ubiquinol-8: 2 protons), periplasmatic
   2 H+ [cytosol] + 0.5 O2 [cytosol] + Ubiquinol-8 [cytosol] → H2O [cytosol] + 2 H+ [periplasm] + Ubiquinone-8 [cytosol]

3. formate dehydrogenase (quinone-8: 2 protons), periplasmatic
   Formate [cytosol] + 3 H+ [cytosol] + Ubiquinone-8 [cytosol] → CO2 [cytosol] + 2 H+ [periplasm] + Ubiquinol-8 [cytosol]

4. FMNH2-dependent monooxygenase, EC 1.14.14.5
   Reduced FMN + Isethionic acid + O2 → FMN + glycolaldehyde + H2O + H+ + Sulfite  (cytosol)
   Genes: WK5_RS17765 or WP_000055976.1
   MetaNetX MNXR82815

5. FMNH2-dependent monooxygenase (methanesulfonate), EC 1.14.14.34, 1.14.14.5, 1.14.14.
   Reduced FMN + methanesulfonate + O2 → formaldehyde + FMN + H2O + H+ + Sulfite  (cytosol)
   Genes: WP_000055976.1 or WK5_RS17765
   MetaNetX MNXR82816

6. FMNH2-dependent monooxygenase (ethanesulfonate)
   ethanesulfonate + Reduced FMN + O2 → Acetaldehyde + FMN + H2O + H+ + Sulfite  (cytosol)
   Genes: WP_000055976.1 or WK5_RS17765
   MetaNetX MNXR82817

7. FMNH2-dependent monooxygenase (butanesulfonate), EC 1.14.14.5
   butanesulfonate + Reduced FMN + O2 → Butanal + FMN + H2O + H+ + Sulfite  (cytosol)
   Genes: WK5_RS17765 or WP_000055976.1
   MetaNetX MNXR82818

8. FMN-dependent monooxygenase (hexanesulfonate)
   Reduced FMN + hexanesulfonate + O2 → FMN + H2O + H+ + hexanal + Sulfite  (cytosol)
   Genes: WP_000055976.1 or WK5_RS17765
   MetaNetX MNXR94327

9. FMNH2-dependent monooxygenase (sulfoacetate)
   Reduced FMN + O2 + sulfoacetate → FMN + glyoxylate + H2O + H+ + Sulfite  (cytosol)
   Genes: WK5_RS17765 or WP_000055976.1
   MetaNetX MNXR82820

10. Fe2 NAD oxidoreductase
   2 Fe2+ + H+ + NAD+ ⇌ 2 Fe3+ + NADH  (cytosol)
   Genes: WK5_RS18385
   MetaNetX MNXR7459

11. bio1
   0.0030965 10-Formyltetrahydrofolate + 0.0030965 2-Demethylmenaquinone 8 + 0.0030965 5-Methyltetrahydrofolate + 0.0030965 acyl carrier protein + 0.025011 Peptidoglycan polymer (n subunits) + 0.0030965 Adenosylcobalamin + 0.42793 L-alanine + 0.0030965 S-Adenosyl-L-methionine + 0.2467 L-arginine + 0.20083 L-asparagine + 0.20083 L-aspartate + 40.1102 ATP + 0.0030965 calcium(2+) + 0.0030965 Chloride + 0.010648 cardiolipin (tetraoctadecanoyl, n-C18:0) + 0.010648 cardiolipin (14-methyl-hexadecanoyl, anteiso-C17) + 0.010648 cardiolipin (15-methyl-hexadecanoyl, iso-C17) + 0.0030965 CoA + 0.0030965 Co2+ + 0.025011 core oligosaccharide lipid A + 0.084104 CTP + 0.0030965 Cu2+ + 0.076147 L-cysteine + 0.01586 dATP + 0.016181 dCTP + 0.016181 dGTP + DNA replication + 0.02504 dTDP-L-rhamnose + 0.01586 dTTP + 0.0030965 FAD + 0.0030965 Fe2+ + 0.0030965 Fe3+ + 0.21909 L-glutamine + 0.21909 L-glutamate + 0.50987 Glycine + 0.0030965 Reduced glutathione + 0.13541 GTP + 35.5403 H2O + 0.079264 L-histidine + 0.2418 L-isoleucine + 0.0030965 potassium + 0.02504 KDO(2)-lipid IV(A) with laurate + 0.37539 L-leucine + 0.28544 L-lysine + 0.1278 L-methionine + 0.0030965 magnesium + 0.0030965 Mn2+ + 0.0030965 Menaquinone 8 + 0.0030965 NAD+ + 0.0030965 NADP+ + 0.010648 phosphatidylethanolamine (dioctadecanoyl, n-C18:0) + 0.010648 Phosphatidylethanolamine (14-methyl-hexadecanoyl, anteiso-C17) + 0.010648 Phosphatidylethanolamine (15-methyl-hexadecanoyl, iso-C17) + 0.010648 Phosphatidylglycerol (dioctadecanoyl, n-C18:0) + 0.010648 Phosphatidylglycerol (14-methyl-hexadecanoyl, anteiso-C17) + 0.010648 Phosphatidylglycerol (15-methyl-hexadecanoyl, iso-C17) + 0.15452 L-phenylalanine + 0.0030965 Protoheme + 0.18435 L-proline + Protein biosynthesis + 0.0030965 Putrescine + 0.0030965 Pyridoxal 5-phosphate + 0.0030965 Ubiquinone-8 + 0.0030965 Riboflavin + RNA transcription + 0.17946 L-serine + 0.0030965 Siroheme + 0.0030965 sulfate + 0.0030965 Spermidine + 0.0030965 5,6,7,8-Tetrahydrofolate + 0.0030965 Thiamine diphosphate + 0.21107 L-threonine + 0.047202 L-tryptophan + 0.12068 L-tyrosine + 0.025011 Undecaprenyl diphosphate + 0.090832 UTP + 0.35223 L-valine + 0.0030965 Zinc → 0.025011 Peptidoglycan polymer (n-1 subunits) + 40 ADP + 0.0030965 apoprotein + Produced biomass + 0.0030965 Cobinamide + 0.0030965 5,6-Dimethylbenzimidazole + 40 H+ + 39.9969 phosphate + 0.4846 Diphosphate  (cytosol)

12. flavin reductase (NAD), EC 1.5.1.36, 1.5.1.41
   H+ + NADH + Riboflavin → NAD+ + Reduced riboflavin  (cytosol)
   Genes: WK5_RS19545
   MetaNetX MNXR82867

13. frdo, EC 1.18.1.2
   Reduced ferredoxin + NADP+ → Oxidized ferredoxin + H+ + NADPH  (cytosol)
   Genes: WK5_RS02640 or WP_000796345.1

14. hydrogen:ferredoxin oxidoreductase, EC 1.12.7.2
   Reduced ferredoxin → Oxidized ferredoxin + Hydrogen  (cytosol)

15. hydrogenase (ubiquinone-8: 2 protons), periplasmatic
   Hydrogen [cytosol] + 2 H+ [cytosol] + Ubiquinone-8 [cytosol] → 2 H+ [periplasm] + Ubiquinol-8 [cytosol]

16. Hydrogenase (menaquinone8: 2 protons), periplasmatic
   Hydrogen [cytosol] + 2 H+ [cytosol] + Menaquinone 8 [cytosol] → 2 H+ [periplasm] + Menaquinol 8 [cytosol]

17. Cytochrome oxidase, proton pump (Menaquinol), periplasmatic
   4 H+ [cytosol] + Menaquinol 8 [cytosol] + 0.5 O2 [cytosol] → H2O [cytosol] + 4 H+ [periplasm] + Menaquinone 8 [cytosol]

18. NADH dehydrogenase (menaquinone-8 & 0 protons), EC 1.6.5.3
   H+ + Menaquinone 8 + NADH → Menaquinol 8 + NAD+  (cytosol)
   Genes: WK5_RS16940 or WP_001295966.1
   MetaNetX MNXR83428

19. cytochrome oxidase bd (menaquinol-8: 2 protons), periplasmatic
   2 H+ [cytosol] + Menaquinol 8 [cytosol] + 0.5 O2 [cytosol] → H2O [cytosol] + 2 H+ [periplasm] + Menaquinone 8 [cytosol]

20. Dimethyl sulfoxide reductase (Menaquinol 8), EC 1.8.5.3
   Dimethyl sulfoxide + Menaquinol 8 → Dimethyl sulfide + H2O + Menaquinone 8  (cytosol)
   Genes: WK5_RS17950 and WK5_RS17945 and WK5_RS17940
   MetaNetX MNXR26703

21. Dimethyl sulfoxide reductase (Menaquinol), periplasmatic
   Dimethyl sulfoxide [periplasm] + Menaquinol 8 [cytosol] → Dimethyl sulfide [periplasm] + H2O [periplasm] + Menaquinone 8 [cytosol]

22. Ammonia-forming cytochrome c nitrite reductase, periplasmic (Menaquinol), periplasmatic
   2 H+ [periplasm] + 3 Menaquinol 8 [cytosol] + Nitrite [periplasm] → 2 H2O [periplasm] + 3 Menaquinone 8 [cytosol] + Ammonium [periplasm]

23. Nitrate reductase (Menaquinol-8), periplasmatic
   2 H+ [cytosol] + Menaquinol 8 [cytosol] + Nitrate [cytosol] → H2O [cytosol] + 2 H+ [periplasm] + Menaquinone 8 [cytosol] + Nitrite [cytosol]

24. nitrite Reductase (NADH), EC 1.7.1.15
   5 H+ + 3 NADH + Nitrite → 2 H2O + 3 NAD+ + Ammonium  (cytosol)
   Genes: 1169390.3.3605_50.peg
   MetaNetX MNXR83471

25. Nitrite reductase (NADP), EC 1.7.1.4
   5 H+ + 3 NADPH + Nitrite → 2 H2O + 3 NADP+ + Ammonium  (cytosol)
   Genes: 1169390.3.3605_50.peg
   MetaNetX MNXR83472

26. Cytochrome c nitrite reductase, EC 1.7.2.2
   6 Ferricytochrome c + 2 H2O + Ammonium ⇌ 6 Ferrocytochrome C + 8 H+ + Nitrite  (cytosol)
   Genes: WK5_RS26065 or WK5_RS01830
   MetaNetX MNXR93873

27. Respiratory nitrate reductase, periplasmic (Menaquinol), periplasmatic
   Menaquinol 8 [cytosol] + Nitrate [periplasm] → H2O [periplasm] + Menaquinone 8 [cytosol] + Nitrite [periplasm]

28. Ammonia-forming cytochrome c nitrite reductase, periplasmic (Ubiquinol), periplasmatic
   2 H+ [periplasm] + Nitrite [periplasm] + 3 Ubiquinol-8 [cytosol] → 2 H2O [periplasm] + Ammonium [periplasm] + 3 Ubiquinone-8 [cytosol]

29. Trimethylamine N-oxide reductase (menaquinol 8), EC 1.6.6.9
   H+ + Menaquinol 8 + Trimethylamine N-oxide → H2O + Menaquinone 8 + trimethylamine  (cytosol)
   Genes: WK5_RS17945 and WK5_RS17940 and WK5_RS17950
   MetaNetX MNXR26708

30. Trimethylamine N-oxide reductase menaquinol 8 (extracellular) irreversible, periplasmatic
   H+ [periplasm] + Menaquinol 8 [cytosol] + Trimethylamine N-oxide [periplasm] → H2O [periplasm] + Menaquinone 8 [cytosol] + trimethylamine [periplasm]

31. Trimethylamine N-oxide reductase demethylmenaquinol 8 (extracellular), periplasmatic
   2-Demethylmenaquinol 8 [cytosol] + H+ [periplasm] + Trimethylamine N-oxide [periplasm] ⇌ 2-Demethylmenaquinone 8 [cytosol] + H2O [periplasm] + trimethylamine [periplasm]

32. Hydrogenase (Demethylmenaquinone-8: 2 protons), EC 1.12.99.6
   2-Demethylmenaquinone 8 + Hydrogen → 2-Demethylmenaquinol 8  (cytosol)
   Genes: (WK5_RS17610 or WK5_RS07385) and (WK5_RS07370 or WK5_RS17615)
   MetaNetX MNXR69268

33. Dimethyl sulfoxide reductase (Demethylmenaquinol 8), EC 1.8.5.3
   2-Demethylmenaquinol 8 + Dimethyl sulfoxide → 2-Demethylmenaquinone 8 + Dimethyl sulfide + H2O  (cytosol)
   Genes: WK5_RS17945 and WK5_RS17940 and WK5_RS17950
   MetaNetX MNXR26772

34. NADH dehydrogenase (demethylmenaquinone-8 & 0 protons), EC 1.6.5.3
   2-Demethylmenaquinone 8 + H+ + NADH → 2-Demethylmenaquinol 8 + NAD+  (cytosol)
   Genes: WP_001295966.1 or WK5_RS16940
   MetaNetX MNXR26765

35. Dimethyl sulfoxide reductase (2-demethylmenaquinone), periplasmatic
   2-Demethylmenaquinol 8 [cytosol] + Dimethyl sulfoxide [periplasm] → 2-Demethylmenaquinone 8 [cytosol] + Dimethyl sulfide [periplasm] + H2O [periplasm]

36. Trimethylamine N-oxide reductase (demethylmenaquinol 8), EC 1.6.6.9
   2-Demethylmenaquinol 8 + H+ + Trimethylamine N-oxide → 2-Demethylmenaquinone 8 + H2O + trimethylamine  (cytosol)
   Genes: WK5_RS17950 and WK5_RS17940 and WK5_RS17945
   MetaNetX MNXR26771

37. NADH dehydrogenase (ubiquinone-8 ), EC 1.6.5.3
   H+ + NADH + Ubiquinone-8 → NAD+ + Ubiquinol-8  (cytosol)
   Genes: WP_001295966.1 or WK5_RS16940
   MetaNetX MNXR83430

38. NADH dehydrogenase (ubiquinone-8 & 3.5 protons), periplasmatic
   4.5 H+ [cytosol] + NADH [cytosol] + Ubiquinone-8 [cytosol] → 3.5 H+ [periplasm] + NAD+ [cytosol] + Ubiquinol-8 [cytosol]

39. Nitrate reductase (Ubiquinol-8), periplasmatic
   2 H+ [cytosol] + Nitrate [cytosol] + Ubiquinol-8 [cytosol] → H2O [cytosol] + 2 H+ [periplasm] + Nitrite [cytosol] + Ubiquinone-8 [cytosol]

40. Respiratory nitrate reductase, periplasmic (Ubiquinol), periplasmatic
   Nitrate [periplasm] + Ubiquinol-8 [cytosol] → H2O [periplasm] + Nitrite [periplasm] + Ubiquinone-8 [cytosol]

41. sn-glycerol 3-phosphate:quinone oxidoreductase
   Glycerol 3-phosphate + Chinone ⇌ Dihydroxyacetone phosphate + Hydroquinone  (cytosol)
   Genes: WP_000448157.1

Genes: WK5_RS17950, WK5_RS17945, WK5_RS17940, WK5_RS17765, WP_000055976.1, WK5_RS18385, WK5_RS19545, WK5_RS02640, WP_000796345.1, WK5_RS17610, WK5_RS07385, WK5_RS07370, WK5_RS17615, WK5_RS16940, WP_001295966.1, 1169390.3.3605_50.peg, WK5_RS26065, WK5_RS01830, WP_000448157.1